Purine metabolism in Xanthomonas axonopodis
Subsystem of Xanthomonas_axonopodis_pv__manihotis_str__CIO151_SEED_model (davidoctaviobotero/Xpm_metabolic_model), a genome-scale metabolic model of Xanthomonas axonopodis. It holds 57 reactions and 50 genes.
The model file names no subsystems; reactions are grouped by the subsystem or pathway that their identifiers have in BiGG, VMH, KEGG or MetaCyc, so a group may be only a fragment of its pathway.

1. guanosine 3 5 bisdiphosphate 3 diphosphohydrolase, EC 3.1.7.2
   H2O + Guanosine 3',5'-bis(diphosphate) => PPi + GDP  (cytosol_0)
   Genes: fig|1185660.4.peg.3221

2. ATP:AMP phosphotransferase, EC 2.7.4.3
   ATP + AMP + H+ <=> 2 ADP  (cytosol_0)
   Genes: fig|1185660.4.peg.3265 or fig|1185660.4.peg.1793

3. 1-(5-Phospho-D-ribosyl)-5-amino-4-imidazolecarboxylate carboxy-lyase, EC 4.1.1.21
   H+ + 5'-Phosphoribosyl-4-carboxy-5-aminoimidazole => CO2 + AIR  (cytosol_0)
   Genes: (fig|1185660.4.peg.2586 and fig|1185660.4.peg.2585) or fig|1185660.4.peg.2585 or fig|1185660.4.peg.2586

4. 2 Formamido N1 5 phosphoribosylacetamidine cyclo ligase ADP forming, EC 6.3.3.1
   ATP + 5'-Phosphoribosylformylglycinamidine <=> ADP + Phosphate + H+ + AIR  (cytosol_0)
   Genes: fig|1185660.4.peg.3171 or fig|1185660.4.peg.3171

5. 2'-Deoxyguanosine 5'-monophosphate phosphohydrolase, EC 3.1.3.5
   H2O + dGMP => Phosphate + Deoxyguanosine  (cytosol_0)
   Genes: fig|1185660.4.peg.1452

6. 5 phosphoribosylamine diphosphate phospho alpha D ribosyltransferase glutamate amidating, EC 2.4.2.14
   H2O + L-Glutamine + PRPP => PPi + L-Glutamate + H+ + 5-Phosphoribosylamine  (cytosol_0)
   Genes: fig|1185660.4.peg.1060

7. 5-Phospho-D-ribosylamine:glycine ligase (ADP-forming), EC 6.3.4.13
   ATP + Glycine + 5-Phosphoribosylamine => ADP + Phosphate + H+ + GAR  (cytosol_0)
   Genes: fig|1185660.4.peg.493

8. 10 Formyltetrahydrofolate 5 phosphoribosylglycinamide formyltransferase, EC 2.1.2.2
   10-Formyltetrahydrofolate + GAR <=> H+ + Tetrahydrofolate + N-Formyl-GAR  (cytosol_0)
   Genes: fig|1185660.4.peg.3174 or fig|1185660.4.peg.3174

9. 10 Formyltetrahydrofolate 5 phosphoribosyl 5 amino 4 imidazolecarboxamide formyltransferase, EC 2.1.2.3
   10-Formyltetrahydrofolate + AICAR <=> Tetrahydrofolate + FAICAR  (cytosol_0)
   Genes: fig|1185660.4.peg.495 and fig|1185660.4.peg.495

10. IMP 1,2-hydrolase (decyclizing), EC 2.1.2.3, 3.5.4.10
   H2O + IMP <=> FAICAR  (cytosol_0)
   Genes: fig|1185660.4.peg.495 and fig|1185660.4.peg.495

11. 5 Phosphoribosylformylglycinamide L glutamine amido ligase ADP forming, EC 6.3.5.3
   H2O + ATP + L-Glutamine + N-Formyl-GAR => ADP + Phosphate + L-Glutamate + H+ + 5'-Phosphoribosylformylglycinamidine  (cytosol_0)
   Genes: unknown gene and (fig|1185660.4.peg.4309 or fig|1185660.4.peg.4324 or fig|1185660.4.peg.3465) and (fig|1185660.4.peg.4309 or fig|1185660.4.peg.3465 or fig|1185660.4.peg.4324)

12. ATP GDP phosphotransferase, EC 2.7.4.6
   ATP + GDP <=> ADP + GTP  (cytosol_0)
   Genes: fig|1185660.4.peg.2232

13. Adenosine 5'-monophosphate phosphohydrolase, EC 3.1.3.5
   H2O + AMP => Phosphate + Adenosine  (cytosol_0)
   Genes: fig|1185660.4.peg.1452

14. Adenosine ribohydrolase, EC 3.2.2.1, 3.2.2.7, 3.2.2.8
   H2O + Adenosine <=> D-Ribose + Adenine  (cytosol_0)
   Genes: (fig|1185660.4.peg.305 or fig|1185660.4.peg.1160 or fig|1185660.4.peg.3218) or (fig|1185660.4.peg.1888 or fig|1185660.4.peg.847)

15. Xanthosine ribohydrolase, EC 3.2.2.1, 3.2.2.8
   H2O + Xanthosine <=> D-Ribose + XAN  (cytosol_0)
   Genes: fig|1185660.4.peg.3218 or fig|1185660.4.peg.305 or fig|1185660.4.peg.1160

16. Inosine ribohydrolase, EC 3.2.2.1, 3.2.2.2, 3.2.2.8
   H2O + Inosine <=> D-Ribose + HYXN  (cytosol_0)
   Genes: fig|1185660.4.peg.1160 or fig|1185660.4.peg.305 or fig|1185660.4.peg.3218

17. Guanosine ribohydrolase, EC 3.2.2.1, 3.2.2.8
   H2O + Guanosine <=> D-Ribose + Guanine  (cytosol_0)
   Genes: fig|1185660.4.peg.1160 or fig|1185660.4.peg.305 or fig|1185660.4.peg.3218

18. GMP diphosphate 5 phospho alpha D ribosyltransferase, EC 2.4.2.22, 2.4.2.7, 2.4.2.8
   PRPP + Guanine => PPi + H+ + GMP  (cytosol_0)
   Genes: fig|1185660.4.peg.1567

19. Guanosine 5'-monophosphate phosphohydrolase, EC 3.1.3.5
   H2O + GMP => Phosphate + Guanosine  (cytosol_0)
   Genes: fig|1185660.4.peg.1452

20. ATP GMP phosphotransferase, EC 2.7.4.8
   ATP + H+ + GMP <=> ADP + GDP  (cytosol_0)
   Genes: fig|1185660.4.peg.3224 or fig|1185660.4.peg.3224

21. Guanine aminohydrolase, EC 3.5.4.3
   H2O + H+ + Guanine => NH3 + XAN  (cytosol_0)
   Genes: fig|1185660.4.peg.306

22. hypoxanthine NAD oxidoreductase, EC 1.17.1.4
   H2O + NAD + HYXN <=> NADH + H+ + XAN  (cytosol_0)
   Genes: fig|1185660.4.peg.1213 or fig|1185660.4.peg.3113

23. xanthine:NAD+ oxidoreductase, EC 1.1.1.204, 1.17.1.4
   H2O + NAD + XAN => NADH + H+ + Urate  (cytosol_0)
   Genes: fig|1185660.4.peg.1213 or fig|1185660.4.peg.3113

24. XMP:pyrophosphate phosphoribosyltransferase, EC 2.4.2.22, 2.4.2.8
   PRPP + XAN => PPi + H+ + XMP  (cytosol_0)
   Genes: fig|1185660.4.peg.1567

25. Xanthosine-5'-phosphate:L-glutamine amido-ligase (AMP-forming), EC 6.3.5.2
   H2O + ATP + L-Glutamine + XMP => PPi + AMP + L-Glutamate + 3 H+ + GMP  (cytosol_0)
   Genes: fig|1185660.4.peg.2392 or fig|1185660.4.peg.4053

26. Xanthosine 5'-phosphate phosphohydrolase, EC 3.1.3.5
   H2O + XMP => Phosphate + Xanthosine  (cytosol_0)
   Genes: fig|1185660.4.peg.1452

27. Xanthosine:orthophosphate ribosyltransferase, EC 2.4.2.-, 2.4.2.1
   Phosphate + Xanthosine <=> XAN + Ribose 1-phosphate  (cytosol_0)
   Genes: fig|1185660.4.peg.706

28. IMP:NAD+ oxidoreductase, EC 1.1.1.205
   H2O + NAD + IMP <=> NADH + H+ + XMP  (cytosol_0)
   Genes: fig|1185660.4.peg.2768 or fig|1185660.4.peg.2393

29. IMP diphosphate phospho D ribosyltransferase, EC 2.4.2.8
   PRPP + HYXN => PPi + H+ + IMP  (cytosol_0)
   Genes: fig|1185660.4.peg.1567

30. IMP:L-aspartate ligase (GDP-forming), EC 6.3.4.4
   GTP + L-Aspartate + IMP => Phosphate + GDP + 2 H+ + Adenylosuccinate  (cytosol_0)
   Genes: fig|1185660.4.peg.1178

31. N6 1 2 dicarboxyethylAMP AMP lyase fumarate forming, EC 4.3.2.2
   Adenylosuccinate <=> AMP + Fumarate  (cytosol_0)
   Genes: fig|1185660.4.peg.1394 or fig|1185660.4.peg.1394

32. 1 5 Phosphoribosyl 5 amino 4 N succinocarboxamide imidazole AMP lyase, EC 4.3.2.2
   SAICAR <=> H+ + Fumarate + AICAR  (cytosol_0)
   Genes: fig|1185660.4.peg.1394 or fig|1185660.4.peg.1394

33. Inosine 5'-monophosphate phosphohydrolase, EC 3.1.3.5, 3.1.3.99
   H2O + IMP => Phosphate + Inosine  (cytosol_0)
   Genes: fig|1185660.4.peg.1452

34. AMP diphosphate phospho D ribosyltransferase, EC 2.4.2.7, 2.4.2.8
   PRPP + Adenine => PPi + AMP + H+  (cytosol_0)
   Genes: fig|1185660.4.peg.2042

35. ATP:adenosine 5'-phosphotransferase, EC 2.7.1.20, 2.7.1.74
   ATP + Adenosine <=> ADP + AMP + H+  (cytosol_0)
   Genes: fig|1185660.4.peg.4445

36. Adenosine aminohydrolase, EC 3.5.4.4
   H2O + H+ + Adenosine => NH3 + Inosine  (cytosol_0)
   Genes: fig|1185660.4.peg.306

37. Carbamoyl-phosphate:oxamate carbamoyltransferase, EC 2.1.3.5
   Carbamoylphosphate + Oxamate <=> Phosphate + Oxalurate  (cytosol_0)
   Genes: fig|1185660.4.peg.2008

38. ATP:(d)GMP phosphotransferase, EC 2.7.4.12, 2.7.4.8
   ATP + H+ + dGMP <=> ADP + dGDP  (cytosol_0)
   Genes: fig|1185660.4.peg.3224 or fig|1185660.4.peg.3224

39. ATP dGDP phosphotransferase, EC 2.7.4.6
   ATP + dGDP <=> ADP + dGTP  (cytosol_0)
   Genes: fig|1185660.4.peg.2232

40. 1 5 Phosphoribosyl 5 amino 4 carboxyimidazole L aspartate ligase ADP forming, EC 6.3.2.6
   ATP + L-Aspartate + 5'-Phosphoribosyl-4-carboxy-5-aminoimidazole => ADP + Phosphate + H+ + SAICAR  (cytosol_0)
   Genes: fig|1185660.4.peg.444 or fig|1185660.4.peg.3171

41. ATP IDP phosphotransferase, EC 2.7.4.6
   ATP + IDP <=> ADP + ITP  (cytosol_0)
   Genes: fig|1185660.4.peg.2232

42. ADPribose ribophosphohydrolase, EC 3.6.1.-, 3.6.1.13, 3.6.1.21
   H2O + ADPribose => AMP + 2 H+ + ribose-5-phosphate  (cytosol_0)
   Genes: fig|1185660.4.peg.941 or fig|1185660.4.peg.705

43. Ureidoglycine aminohydrolase, EC 3.5.3.-, 3.5.3.26
   H2O + Ureidoglycine <=> NH3 + Ureidoglycolate  (cytosol_0)
   Genes: fig|1185660.4.peg.2408

44. 2 Deoxyadenosine 5 diphosphate oxidized thioredoxin 2 oxidoreductase, EC 1.17.4.1
   ADP + trdrd => H2O + dADP + trdox  (cytosol_0)
   Genes: fig|1185660.4.peg.4241 or fig|1185660.4.peg.4242

45. ATP dAMP phosphotransferase, EC 2.7.4.11, 2.7.4.3
   ATP + H+ + dAMP <=> ADP + dADP  (cytosol_0)
   Genes: fig|1185660.4.peg.3265 or fig|1185660.4.peg.1793

46. ATP dADP phosphotransferase, EC 2.7.4.6
   ATP + dADP <=> ADP + dATP  (cytosol_0)
   Genes: fig|1185660.4.peg.2232

47. ATP:sulfate adenylyltransferase, EC 2.7.7.4
   ATP + Sulfate <=> PPi + APS  (cytosol_0)
   Genes: fig|1185660.4.peg.3353 or fig|1185660.4.peg.3352

48. ATP:adenylylsulfate 3'-phosphotransferase, EC 2.7.1.25
   ATP + APS <=> ADP + 3-phosphoadenylylsulfate + H+  (cytosol_0)
   Genes: fig|1185660.4.peg.3352

49. ATP GTP 3 diphosphotransferase, EC 2.7.6.5
   ATP + GTP <=> AMP + 2 H+ + Guanosine 5'-triphosphate,3'-diphosphate  (cytosol_0)
   Genes: fig|1185660.4.peg.2847 or fig|1185660.4.peg.3221 or fig|1185660.4.peg.1209

50. ATP diphosphate lyase cyclizing 3 5 cyclic AMP forming, EC 4.6.1.1
   ATP => PPi + H+ + cAMP  (cytosol_0)
   Genes: (fig|1185660.4.peg.247 or fig|1185660.4.peg.245 or fig|1185660.4.peg.178) or (fig|1185660.4.peg.178 or fig|1185660.4.peg.245 or fig|1185660.4.peg.247)

51. Urea amidohydrolase, EC 3.5.1.5
   H2O + 2 H+ + Urea => CO2 + 2 NH3  (cytosol_0)
   Genes: fig|1185660.4.peg.1032

52. 2'-Deoxyadenosine 5'-monophosphate phosphohydrolase, EC 3.1.3.5
   H2O + dAMP => Phosphate + Deoxyadenosine  (cytosol_0)
   Genes: fig|1185660.4.peg.1452

53. Deoxyadenosine aminohydrolase, EC 3.5.4.4
   H2O + H+ + Deoxyadenosine => NH3 + Deoxyinosine  (cytosol_0)
   Genes: fig|1185660.4.peg.306

54. 2 Deoxyguanosine 5 diphosphate oxidized thioredoxin 2 oxidoreductase, EC 1.17.4.1
   GDP + trdrd => H2O + dGDP + trdox  (cytosol_0)
   Genes: fig|1185660.4.peg.4241 or fig|1185660.4.peg.4242

55. 5-Hydroxyisourate amidohydrolase, EC 3.5.2.17
   H2O + 5-Hydroxyisourate => H+ + 5-Hydroxy-2-oxo-4-ureido-2,5-dihydro-1H-imidazole-5-carboxylate  (cytosol_0)
   Genes: fig|1185660.4.peg.2015

56. rxn04457
   5-Hydroxy-2-oxo-4-ureido-2,5-dihydro-1H-imidazole-5-carboxylate => CO2 + (R)-Allantoin  (cytosol_0)
   Genes: unknown gene

57. rxn03323, EC 3.5.3.-
   H2O + 2 H+ + 5-Ureido-4-imidazole carboxylate <=> CO2 + NH3 + 5-Amino-4-imidazole carboxylate  (cytosol_0)
   Genes: fig|1185660.4.peg.2408

Genes: fig|1185660.4.peg.1567, fig|1185660.4.peg.1394, fig|1185660.4.peg.1213, fig|1185660.4.peg.3113, fig|1185660.4.peg.3352, fig|1185660.4.peg.3221, fig|1185660.4.peg.3265, fig|1185660.4.peg.1793, fig|1185660.4.peg.1452, fig|1185660.4.peg.2586, fig|1185660.4.peg.2585, fig|1185660.4.peg.2392, fig|1185660.4.peg.4053, fig|1185660.4.peg.305, fig|1185660.4.peg.1160, fig|1185660.4.peg.3218, fig|1185660.4.peg.1888, fig|1185660.4.peg.847, fig|1185660.4.peg.2042, fig|1185660.4.peg.1060, fig|1185660.4.peg.2232, fig|1185660.4.peg.2008, fig|1185660.4.peg.1178, fig|1185660.4.peg.3224, fig|1185660.4.peg.444, fig|1185660.4.peg.3171, fig|1185660.4.peg.495, fig|1185660.4.peg.941, fig|1185660.4.peg.705, fig|1185660.4.peg.2408, fig|1185660.4.peg.493, fig|1185660.4.peg.4241, fig|1185660.4.peg.4242, fig|1185660.4.peg.3353, fig|1185660.4.peg.2847, fig|1185660.4.peg.1209, fig|1185660.4.peg.247, fig|1185660.4.peg.245, fig|1185660.4.peg.178, fig|1185660.4.peg.1032, fig|1185660.4.peg.2768, fig|1185660.4.peg.2393, fig|1185660.4.peg.4309, fig|1185660.4.peg.4324, fig|1185660.4.peg.3465, fig|1185660.4.peg.4445, fig|1185660.4.peg.706, fig|1185660.4.peg.2015, fig|1185660.4.peg.306, fig|1185660.4.peg.3174